Pathway: O-Antigen nucleotide sugar biosynthesis - Bradyrhizobium sp. SK17
KEGG pathway brk00541
Organism: Bradyrhizobium sp. SK17 (Prokaryotes > Bacteria > Alphaproteobacteria > Bradyrhizobium)
Derived from the reference map by orthology, which does not show that the pathway is active here.
Class: Metabolism > Glycan biosynthesis and metabolism

UDP-ManNAc3NAcA biosynthesis, UDP-GlcNAc => UDP-ManNAc3NAcA (module M01035, complete in this genome)
1. UDP-N-acetyl-alpha-D-glucosamine => UDP-N-acetyl-2-amino-2-deoxy-D-glucuronate. UDP-N-acetyl-alpha-D-glucosamine + 2 NAD+ + H2O <=> UDP-N-acetyl-2-amino-2-deoxy-D-glucuronate + 2 NADH + 2 H+ (R00421, EC 1.1.1.136). Catalysed by UDP-N-acetyl-D-glucosamine dehydrogenase: CWS35_31805.
2. UDP-N-acetyl-2-amino-2-deoxy-D-glucuronate => UDP-2-acetamido-2-deoxy-alpha-D-ribo-hex-3-uluronate. UDP-N-acetyl-2-amino-2-deoxy-D-glucuronate + NAD+ <=> UDP-2-acetamido-2-deoxy-alpha-D-ribo-hex-3-uluronate + NADH + H+ (R10140, EC 1.1.1.335). Catalysed by UDP-N-acetyl-2-amino-2-deoxyglucuronate dehydrogenase: CWS35_31850; UDP-N-acetyl-2-amino-2-deoxyglucuronate dehydrogenase: CWS35_31765.
3. UDP-2-acetamido-2-deoxy-alpha-D-ribo-hex-3-uluronate => UDP-2-acetamido-3-amino-2,3-dideoxy-alpha-D-glucuronate. UDP-2-acetamido-2-deoxy-alpha-D-ribo-hex-3-uluronate + L-Glutamate <=> UDP-2-acetamido-3-amino-2,3-dideoxy-alpha-D-glucuronate + 2-Oxoglutarate (R10141, EC 2.6.1.98). Catalysed by UDP-2-acetamido-2-deoxy-ribo-hexuluronate aminotransferase: CWS35_31490.
4. UDP-2-acetamido-3-amino-2,3-dideoxy-alpha-D-glucuronate => UDP-2,3-diacetamido-2,3-dideoxy-alpha-D-glucuronate. Acetyl-CoA + UDP-2-acetamido-3-amino-2,3-dideoxy-alpha-D-glucuronate <=> CoA + UDP-2,3-diacetamido-2,3-dideoxy-alpha-D-glucuronate (R10100, EC 2.3.1.201). Catalysed by UDP-2-acetamido-3-amino-2,3-dideoxy-glucuronate N-acetyltransferase: CWS35_31845.
5. UDP-2,3-diacetamido-2,3-dideoxy-alpha-D-glucuronate <=> UDP-2,3-diacetamido-2,3-dideoxy-alpha-D-mannuronate (R09600, EC 5.1.3.23). Catalysed by UDP-GlcNAc3NAcA epimerase: CWS35_31810.

dTDP-L-Rha biosynthesis, Glc-1P => dTDP-L-Rha (module M00793, complete in this genome)
1. D-Glucose 1-phosphate => dTDP-glucose. dTTP + D-Glucose 1-phosphate <=> Diphosphate + dTDP-glucose (R02328, EC 2.7.7.24). Catalysed by glucose-1-phosphate thymidylyltransferase: rfbA (CWS35_18940), rfbA (CWS35_35970).
2. dTDP-glucose => dTDP-4-oxo-6-deoxy-D-glucose. dTDP-glucose <=> dTDP-4-oxo-6-deoxy-D-glucose + H2O (R06513, EC 4.2.1.46). Catalysed by dTDP-glucose 4,6-dehydratase: rfbB (CWS35_18935), rfbB (CWS35_35975).
3. dTDP-4-oxo-6-deoxy-D-glucose <=> dTDP-4-dehydro-beta-L-rhamnose (R06514, EC 5.1.3.13). Catalysed by dTDP-4-dehydrorhamnose 3,5-epimerase: rfbC (CWS35_18945).
4. dTDP-4-dehydro-beta-L-rhamnose => dTDP-L-rhamnose. dTDP-L-rhamnose + NADP+ <=> dTDP-4-dehydro-beta-L-rhamnose + NADPH + H+ (R02777, EC 1.1.1.133). Catalysed by dTDP-4-dehydrorhamnose reductase: rfbD (CWS35_18950).

GDP-L-Fuc biosynthesis, GDP-Man => GDP-L-Fuc (module M01016, complete in this genome)
1. GDP-mannose => GDP-4-dehydro-6-deoxy-D-mannose. GDP-mannose <=> GDP-4-dehydro-6-deoxy-D-mannose + H2O (R00888, EC 4.2.1.47). Catalysed by GDPmannose 4,6-dehydratase: gmd (CWS35_31695).
2. GDP-4-dehydro-6-deoxy-D-mannose => GDP-L-fucose. GDP-L-fucose + NADP+ <=> GDP-4-dehydro-6-deoxy-D-mannose + NADPH + H+ (R05692, EC 1.1.1.271). Catalysed by GDP-L-fucose synthase: CWS35_31690.

ADP-LDmanHep biosynthesis, sedoheptulose-7P => ADP-LDmanHep (module M00064, partly present)
1. Sedoheptulose 7-phosphate => D-glycero-beta-D-manno-Heptose 7-phosphate. Reaction R05645. No gene is listed for this step.
2. D-glycero-beta-D-manno-Heptose 7-phosphate => D-glycero-beta-D-manno-Heptose 1,7-bisphosphate. ATP + D-glycero-beta-D-manno-Heptose 7-phosphate <=> ADP + D-glycero-beta-D-manno-Heptose 1,7-bisphosphate (R05646, EC 2.7.1.167). Catalysed by D-beta-D-heptose 7-phosphate kinase / D-beta-D-heptose 1-phosphate adenosyltransferase: CWS35_31535.
3. D-glycero-beta-D-manno-Heptose 1,7-bisphosphate => D-glycero-beta-D-manno-Heptose 1-phosphate. D-glycero-beta-D-manno-Heptose 1,7-bisphosphate + H2O <=> D-glycero-beta-D-manno-Heptose 1-phosphate + Orthophosphate (R05647, EC 3.1.3.82). Catalysed by D-glycero-D-manno-heptose 1,7-bisphosphate phosphatase: CWS35_31750.
4. D-glycero-beta-D-manno-Heptose 1-phosphate => ADP-D-glycero-beta-D-manno-heptose. ATP + D-glycero-beta-D-manno-Heptose 1-phosphate <=> Diphosphate + ADP-D-glycero-beta-D-manno-heptose (R05644, EC 2.7.7.70). Catalysed by D-beta-D-heptose 7-phosphate kinase / D-beta-D-heptose 1-phosphate adenosyltransferase: CWS35_31535.
5. ADP-D-glycero-beta-D-manno-heptose <=> ADP-L-glycero-beta-D-manno-heptose (R05176, EC 5.1.3.20). Catalysed by ADP-L-glycero-D-manno-heptose 6-epimerase: rfaD (CWS35_31540).

CMP-KDO biosynthesis, ribulose-5P => CMP-KDO (module M00063, partly present)
1. D-Ribulose 5-phosphate <=> D-Arabinose 5-phosphate. D-Arabinose 5-phosphate <=> D-Ribulose 5-phosphate (R01530, EC 5.3.1.13). Catalysed by arabinose-5-phosphate isomerase: CWS35_01140.
2. D-Arabinose 5-phosphate => 3-Deoxy-D-manno-octulosonate 8-phosphate. 3-Deoxy-D-manno-octulosonate 8-phosphate + Orthophosphate <=> Phosphoenolpyruvate + D-Arabinose 5-phosphate + H2O (R03254, EC 2.5.1.55). Catalysed by 2-dehydro-3-deoxyphosphooctonate aldolase (KDO 8-P synthase): CWS35_25635.
3. 3-Deoxy-D-manno-octulosonate 8-phosphate => 3-Deoxy-D-manno-octulosonate. Reaction R03350. No gene is listed for this step.
4. 3-Deoxy-D-manno-octulosonate => CMP-3-deoxy-D-manno-octulosonate. CTP + 3-Deoxy-D-manno-octulosonate <=> Diphosphate + CMP-3-deoxy-D-manno-octulosonate (R03351, EC 2.7.7.38). Catalysed by 3-deoxy-manno-octulosonate cytidylyltransferase (CMP-KDO synthetase): CWS35_02320.

Further reactions
* UDP-glucose => UDP-glucuronate. UDP-glucose + H2O + 2 NAD+ <=> UDP-glucuronate + 2 NADH + 2 H+ (R00286, EC 1.1.1.22). Catalysed by UDPglucose 6-dehydrogenase: CWS35_18955.
* D-glycero-alpha-D-manno-Heptose 1,7-bisphosphate => D-glycero-alpha-D-manno-Heptose 1-phosphate. D-glycero-alpha-D-manno-Heptose 1,7-bisphosphate + H2O <=> D-glycero-alpha-D-manno-Heptose 1-phosphate + Orthophosphate (R09771, EC 3.1.3.83). Catalysed by D-glycero-D-manno-heptose 1,7-bisphosphate phosphatase: CWS35_31750.
* UDP-N-acetyl-alpha-D-glucosamine <=> UDP-N-acetyl-D-mannosamine (R00420, EC 5.1.3.14). Catalysed by UDP-N-acetylglucosamine 2-epimerase (non-hydrolysing): CWS35_36165.
* D-Mannose 1-phosphate <=> GDP-mannose. GTP + D-Mannose 1-phosphate <=> Diphosphate + GDP-mannose (R00885, EC 2.7.7.13). Catalysed by mannose-1-phosphate guanylyltransferase / mannose-6-phosphate isomerase: CWS35_31500.
* D-Glucose 1-phosphate <=> UDP-glucose. UTP + D-Glucose 1-phosphate <=> Diphosphate + UDP-glucose (R00289, EC 2.7.7.9). Catalysed by UTP--glucose-1-phosphate uridylyltransferase: galU (CWS35_01820).
* N-Acetyl-alpha-D-glucosamine 1-phosphate => UDP-N-acetyl-alpha-D-glucosamine. UTP + N-Acetyl-alpha-D-glucosamine 1-phosphate <=> Diphosphate + UDP-N-acetyl-alpha-D-glucosamine (R00416, EC 2.7.7.23). Catalysed by bifunctional UDP-N-acetylglucosamine pyrophosphorylase / glucosamine-1-phosphate N-acetyltransferase: glmU (CWS35_24230).

Modules complete in this genome
* dTDP-L-Rha biosynthesis, Glc-1P => dTDP-L-Rha (M00793)
* GDP-L-Fuc biosynthesis, GDP-Man => GDP-L-Fuc (M01016)
* UDP-ManNAc3NAcA biosynthesis, UDP-GlcNAc => UDP-ManNAc3NAcA (M01035)
